One subsystem of AGORA2 Salmonella enterica subsp enterica serovar Montevideo str SARB30, a genome-scale metabolic model of Salmonella enterica subsp enterica serovar Montevideo str SARB30, version 2.01: 19 reactions and 18 genes.

1. 1-deoxy-D-xylulose 5-phosphate synthase, EC 4.1.3.37
   Glyceraldehyde 3-phosphate + H+ + Pyruvate => CO2 + 1-deoxy-D-xylulose 5-phosphate  (cytosol)
   Genes: 749947.3.2477.peg

2. 1-deoxy-D-xylulose reductoisomerase, reversible, EC 1.1.1.267
   1-deoxy-D-xylulose 5-phosphate + H+ + NADPH <=> 2-C-methyl-D-erythritol 4-phosphate + NADP+  (cytosol)
   Genes: SEEM030_RS25820 or WP_000811899.1

3. 2-C-methyl-D-erythritol 4-phosphate cytidylyltransferase, EC 2.7.7.60
   2-C-methyl-D-erythritol 4-phosphate + CTP + H+ => 4-(cytidine 5-diphospho)-2-C-methyl-D-erythritol + Diphosphate  (cytosol)
   Genes: SEEM030_RS38255 or WP_000741653.1

4. 4-(cytidine 5-diphospho)-2-C-methyl-D-erythritol kinase, EC 2.7.1.148
   4-(cytidine 5-diphospho)-2-C-methyl-D-erythritol + ATP => 2-phospho-4-(cytidine 5-diphospho)-2-C-methyl-D-erythritol + ADP + H+  (cytosol)
   Genes: SEEM030_RS33055

5. 2-C-methyl-D-erythritol 2,4-cyclodiphosphate synthase, EC 4.6.1.12
   2-phospho-4-(cytidine 5-diphospho)-2-C-methyl-D-erythritol => 2-C-methyl-D-erythritol 2,4-cyclodiphosphate + CMP  (cytosol)
   Genes: WP_001219249.1 or SEEM030_RS38260

6. 2C-methyl-D-erythritol 2,4 cyclodiphosphate dehydratase, EC 1.17.7.1
   2-C-methyl-D-erythritol 2,4-cyclodiphosphate + NADH => 1-hydroxy-2-methyl-2-(E)-butenyl 4-diphosphate + H2O + NAD+  (cytosol)
   Genes: SEEM030_RS43660

7. 1-hydroxy-2-methyl-2-(E)-butenyl 4-diphosphate reductase (dmpp), EC 1.17.1.2
   1-hydroxy-2-methyl-2-(E)-butenyl 4-diphosphate + H+ + NADH => Dimethylallyl diphosphate + H2O + NAD+  (cytosol)
   Genes: WP_001166422.1 or SEEM030_RS26655

8. Dimethylallyl-diphosphate:aspulvinone-E dimethylallyltransferase
   Aspulvinone E + 2 Dimethylallyl diphosphate <=> Aspulvinone H + 2 Diphosphate  (cytosol)
   Genes: SEEM030_RS31840

9. 4-hydroxy-3-methylbut-2-enyl diphosphate reductase (NADP), reversible, EC 1.17.1.2
   1-hydroxy-2-methyl-2-(E)-butenyl 4-diphosphate + H+ + NADPH <=> Dimethylallyl diphosphate + H2O + NADP+  (cytosol)
   Genes: WP_001166422.1 or SEEM030_RS26655

10. dimethylallyl-diphosphate:leachianone-G 2-dimethylallyltransferase
   Dimethylallyl diphosphate + Leachianone G <=> Diphosphate + Sophoraflavanone G  (cytosol)
   Genes: SEEM030_RS31225

11. dimethylallyl-diphosphate:naringenin 8-dimethylallyltransferase
   Dimethylallyl diphosphate + Naringenin <=> Flavaprenin + Diphosphate  (cytosol)
   Genes: WP_000139639.1 or SEEM030_RS39235

12. 1-hydroxy-2-methyl-2-(E)-butenyl 4-diphosphate reductase (ipdp), EC 1.17.1.2
   1-hydroxy-2-methyl-2-(E)-butenyl 4-diphosphate + H+ + NADH => H2O + Isopentenyl diphosphate + NAD+  (cytosol)
   Genes: SEEM030_RS26655 or WP_001166422.1

13. geranylgeranyltranstransferase, EC 2.5.1.81
   2-trans,6-trans,10-trans-geranylgeranyl diphosphate(3-) + Isopentenyl diphosphate => all-trans-Pentaprenyl diphosphate + Diphosphate  (cytosol)
   Genes: SEEM030_RS29755 or WP_001047354.1

14. trans-pentaprenyltranstransferase, EC 2.5.1.90
   Isopentenyl diphosphate + all-trans-Pentaprenyl diphosphate => all-trans-Hexaprenyl diphosphate + Diphosphate  (cytosol)
   Genes: SEEM030_RS29755 or WP_001047354.1

15. trans-hexaprenyltranstransferase, EC 2.5.1.30
   all-trans-Hexaprenyl diphosphate + Isopentenyl diphosphate => all-trans-Heptaprenyl diphosphate + Diphosphate  (cytosol)
   Genes: WP_001047354.1 or SEEM030_RS29755

16. all-trans-Heptaprenyltransferase, EC 2.5.1.90
   all-trans-Heptaprenyl diphosphate + Isopentenyl diphosphate => all-trans-Octaprenyl diphosphate + Diphosphate  (cytosol)
   Genes: WP_001047354.1 or SEEM030_RS29755

17. isopentenyl-diphosphateNAD(P)+ oxidoreductase, EC 1.17.1.2
   1-hydroxy-2-methyl-2-(E)-butenyl 4-diphosphate + H+ + NADPH => H2O + Isopentenyl diphosphate + NADP+  (cytosol)
   Genes: SEEM030_RS26655 or WP_001166422.1

18. S-prenyl-L-cysteine:oxygen oxidoreductase
   H2O + O2 + Prenyl-L-cysteine => L-cysteine + Hydrogen peroxide + Prenal  (cytosol)
   Genes: WP_000051464.1

19. solanesyl-diphosphate:4-hydroxybenzoate nonaprenyltransferase
   4-hydroxybenzoate + all-trans-Nonaprenyl diphosphate; solanesyl diphosphate <=> Nonaprenyl-4-hydroxybenzoate + Diphosphate  (cytosol)
   Genes: SEEM030_RS31840

Genes: SEEM030_RS33055, SEEM030_RS31840, WP_001166422.1, SEEM030_RS26655, SEEM030_RS25820, WP_000811899.1, 749947.3.2477.peg, SEEM030_RS29755, WP_001047354.1, SEEM030_RS31225, SEEM030_RS43660, WP_001219249.1, SEEM030_RS38260, SEEM030_RS38255, WP_000741653.1, WP_000139639.1, SEEM030_RS39235, WP_000051464.1

Subsystem: Terpenoid backbone biosynthesis